2702.484 (emmamglass/bacterialvaginosis_interactions): Phenylalanine, tyrosine and tryptophan biosynthesis
Organism: Gardnerella vaginalis
16 reactions and 14 genes.
The model file names no subsystems; reactions are grouped by the subsystem or pathway that their identifiers have in BiGG, VMH, KEGG or MetaCyc, so a group may be only a fragment of its pathway.
Gene identifiers with a prefix, such as gva:HMPREF0424_0911, appear to be sequence matches in KEGG and can belong to other species.

- Shikimate + NADP <=> 3-Dehydroshikimate + NADPH + H+ in the cytosol. Shikimate 5-Dehydrogenase (EC 1.1.1.25, 1.1.1.282), encoded by gva:HMPREF0424_0911 or ptp:RCA23_c30470.
- 5-Dehydroquinate <=> H2O + 3-Dehydroshikimate in the cytosol. 3-DEHYDROQUINATE-DEHYDRATASE-RXN (EC 4.2.1.10), encoded by gva:HMPREF0424_0381.
- Pretyrosine + H+ => L-Phenylalanine + H2O + CO2 in the cytosol. L-Arogenate hydro-lyase (decarboxylating) (EC 4.2.1.51, 4.2.1.91), encoded by vfi:VF_1270 or gva:HMPREF0424_0482 or bbay:A4V04_08065.
- H2O + Phosphoenolpyruvate + D-Erythrose4-phosphate => DAHP + Phosphate in the cytosol. Dahpsyn-Rxn.N (EC 2.5.1.54, 4.1.2.15), encoded by gva:HMPREF0424_0218.
- DAHP => Phosphate + 5-Dehydroquinate in the cytosol. 3-Dehydroquinate-Synthase-Rxn.D (EC 4.2.3.4), encoded by gva:HMPREF0424_0380.
- Anthranilate + PRPP => N-5-phosphoribosyl-anthranilate + PPi + H+ in the cytosol. ANPRT (EC 2.4.2.18), encoded by daa:AKL17_1428.
- N-5-phosphoribosyl-anthranilate <=> 1-(2-carboxyphenylamino)-1-deoxyribulose 5-phosphate in the cytosol. Pra Isomerase (EC 5.3.1.24), no gene assigned.
- 1-(2-carboxyphenylamino)-1-deoxyribulose 5-phosphate + H+ => H2O + CO2 + Indoleglycerol phosphate in the cytosol. 1-(2-Carboxyphenylamino)-1-Deoxy-D-Ribulose-5-Phosphate Carboxy-Lyase(Cyclizing) (EC 4.1.1.48), no gene assigned.
- Indoleglycerol phosphate <=> Glyceraldehyde3-phosphate + indol in the cytosol. (1S,2R)-1-C-(Indol-3-Yl)Glycerol 3-Phosphate D-Glyceraldehyde-3-Phosphate-Lyase (EC 4.1.2.8, 4.2.1.20), encoded by gva:HMPREF0424_1349.
- L-Serine + indol => L-Tryptophan + H2O in the cytosol. L-Serine hydro-lyase (adding indoleglycerol-phosphate) (EC 4.2.1.122, 4.2.1.20), encoded by gva:HMPREF0424_1349.
- ATP + Shikimate <=> ADP + H+ + 3-phosphoshikimate in the cytosol. ATP:shikimate 3-phosphotransferase (EC 2.7.1.71), encoded by gva:HMPREF0424_0380.
- 3-phosphoshikimate + Phosphoenolpyruvate => Phosphate + 5-O--1-Carboxyvinyl-3-phosphoshikimate in the cytosol. 3-Phosphoshikimate 1-Carboxyvinyltransferase (EC 2.5.1.19), encoded by gva:HMPREF0424_0622.
- 5-O--1-Carboxyvinyl-3-phosphoshikimate => Phosphate + Chorismate in the cytosol. Chorismate Synthase (EC 4.2.3.5), encoded by gva:HMPREF0424_0379.
- Chorismate => Prephenate in the cytosol. Chorismate Mutase (EC 5.4.99.5), encoded by gva:HMPREF0424_0113 or gva:HMPREF0424_0482.
- H+ + Prephenate => Phenylpyruvate + H2O + CO2 in the cytosol. Prephenate Dehydratase (EC 4.2.1.51, 4.2.1.91), encoded by vfi:VF_1270 or gva:HMPREF0424_0482 or bbay:A4V04_08065.
- NAD + Prephenate => NADH + CO2 + p-hydroxyphenylpyruvate in the cytosol. Prephenate Dehydrogenase (EC 1.3.1.12), encoded by gva:HMPREF0424_0483.

Genes: gva:HMPREF0424_0113, gva:HMPREF0424_0482, gva:HMPREF0424_0911, ptp:RCA23_c30470, vfi:VF_1270, bbay:A4V04_08065, gva:HMPREF0424_0381, gva:HMPREF0424_1349, gva:HMPREF0424_0218, gva:HMPREF0424_0379, gva:HMPREF0424_0622, gva:HMPREF0424_0483, daa:AKL17_1428, gva:HMPREF0424_0380